Path2Models BMID000000140515: Reactions with no subsystem (part 4 of 4)
Organism: Clostridium perfringens (strain ATCC 13124 / NCTC 8237 / Type A)
602 reactions and 363 genes.

458. MNXR22886_i, EC 4.1.1.72
   H(+) + 3-methyl-2-oxobutanoate ⇌ CO(2) + isobutyraldehyde  (intracellular)

459. MNXR62231_i
   2-Hydroxymuconate semialdehyde + CO(2) ⇌ H(+) + H(+) + 2-hydroxy-5-carboxymuconate-6-semialdehyde  (intracellular)

460. MNXR21085_i
   H(+) + 2-hydroxy-5-carboxymuconate-6-semialdehyde ⇌ 3,4-dihydroxybenzoate + dioxygen  (intracellular)

461. MNXR22215_i
   2 Fe(2+) + 2 dioxygen ⇌ 2 Fe(3+) + 2 superoxide  (intracellular)

462. MNXR62621_i
   H(+) + Fe(2+) + hydrogen peroxide ⇌ Fe(3+) + H2O + hydroxyl  (intracellular)

463. MNXR62372_i
   H(+) + 8-oxo-dGTP ⇌ dGTP(3-) + hydroxyl  (intracellular)

464. MNXR62371_i
   H(+) + 8-oxo-GTP ⇌ GTP + hydroxyl  (intracellular)

465. superoxide:superoxide oxidoreductase (MNXR4893_i), EC 1.15.1.1
   2 H(+) + 2 superoxide ⇌ hydrogen peroxide + dioxygen  (intracellular)
   Genes: MetaCyc_GHAW_1463_MONOMER

466. MNXR22261_i, EC 1.4.3.19
   H(+) + 2-iminoacetate + hydrogen peroxide ⇌ glycine + dioxygen  (intracellular)
   Genes: MetaCyc_GHAW_426_MONOMER

467. MNXR20389_i, EC 1.4.4.2
   glycine + a [glycine-cleavage complex H protein] N6-lipoyl-L-lysine ⇌ a [glycine-cleavage complex H protein] N6-aminomethyldihydrolipoyl-L-lysine + CO(2)  (intracellular)

468. MNXR63219_i
   H(+) + a 2(R)-hydroperoxy fatty acid ⇌ CO(2) + H2O + fatty aldehyde  (intracellular)

469. R03758 (MNXR731_i), EC 1.1.1.103
   2 H(+) + L-2-amino-3-oxobutanoate ⇌ ammonioacetone + CO(2)  (intracellular)

470. diphosphate phosphohydrolase (MNXR4373_i), EC 3.6.1.1
   H(+) + 2 phosphate ⇌ diphosphate(3-) + H2O  (intracellular)
   Genes: MetaCyc_GHAW_2246_MONOMER or MetaCyc_GHAW_2326_MONOMER

471. MNXR20176_i, EC 6.3.4.15
   a biotinylated [BCCP monomer] + diphosphate(3-) + AMP ⇌ a [biotin-carboxyl-carrier protein monomer] + ATP + biotin  (intracellular)
   Genes: MetaCyc_GHAW_682_MONOMER

472. MNXR62071_i, EC 2.7.7.19
   ATP + messenger RNA ⇌ diphosphate(3-) + messenger RNA  (intracellular)
   Genes: MetaCyc_GHAW_29_MONOMER

473. MNXR63935_i, EC 2.5.1.75
   Dimethylallyl diphosphate + polynucleotide ⇌ diphosphate(3-) + a tRNA containing N6-dimethylallyladenosine  (intracellular)
   Genes: MetaCyc_GHAW_1378_MONOMER

474. MNXR22341_i, EC 6.2.1.3
   diphosphate(3-) + AMP + 3-[(3aS,4S,7aS)-7a-methyl-1,5-dioxo-octahydro-1H-inden-4-yl]propanoyl-CoA ⇌ CoA + ATP + 9,17-dioxo-1,2,3,4,10,19-hexanorandrostan-5-oate  (intracellular)

475. MNXR5047_i, EC 3.1.3.2
   H2O + thiamine(1+) monophosphate(2-) ⇌ thiamine(1+) + phosphate  (intracellular)

476. MNXR57101_i, EC 2.7.6.2
   H(+) + AMP + Thiamine diphosphate ⇌ ATP + thiamine(1+)  (intracellular)
   Genes: MetaCyc_GHAW_2004_MONOMER

477. MNXR37887_i, EC 3.1.2.14
   H2O + a palmitoyl-[acp] ⇌ H(+) + palmitate + holo-[acyl-carrier protein]  (intracellular)

478. MNXR23095_i
   glutathione + intracellular S0 ⇌ S-sulfanylglutathionate(1-)  (intracellular)

479. MNXR37333_i
   2 H(+) + 2 S-sulfanylglutathionate(1-) ⇌ bisorganyltrisulfane + hydrogen sulfide  (intracellular)

480. MNXR14429_i, EC 3.1.3.2, 3.6.1.29, 3.6.1.5
   H(+) + 2 H(+) + UMP(2-) + 2 phosphate ⇌ UTP (3-) + 2 H2O  (intracellular)

481. MNXR9881_i, EC 3.6.1.5
   2 H2O + CTP(3-) ⇌ H(+) + 2 H(+) + CMP + 2 phosphate  (intracellular)

482. MNXR37110_i, EC 6.3.2.17
   ATP + an N10-formyl-tetrahydrofolate + L-glutamate ⇌ ADP + an N10-formyl-tetrahydrofolate + phosphate  (intracellular)

483. MNXR22733_i, EC 3.5.4.9
   5,10-methenyl-tetrahydropteroyl-[γ-Glu](n) + H2O ⇌ an N10-formyl-tetrahydrofolate  (intracellular)
   Genes: MetaCyc_GHAW_2137_MONOMER

484. MNXR22734_i, EC 6.3.4.3
   ADP + an N10-formyl-tetrahydrofolate + phosphate ⇌ a tetrahydrofolate-glutamate + ATP + formate  (intracellular)
   Genes: MetaCyc_GHAW_2805_MONOMER

485. GTP 7,8-8,9-dihydrolase (MNXR2834_i), EC 3.5.4.16
   H2O + GTP ⇌ H(+) + formate + 7,8-dihydroneopterin 3'-triphosphate(4-)  (intracellular)
   Genes: MetaCyc_GHAW_1292_MONOMER

486. glycinamide ribonucleotide transformylase (MNXR2552_i), EC 2.1.2.-
   H(+) + N(2)-formyl-N(1)-(5-phospho-D-ribosyl)glycinamide(2-) + ADP + phosphate ⇌ ATP + formate + N(1)-(5-phospho-D-ribosyl)glycinamide(1-)  (intracellular)

487. Formyl-L-methionyl peptide amidohydrolase (MNXR7342_i), EC 3.5.1.88
   H2O + formyl-L-methionyl peptide ⇌ H(+) + formate + methionyl peptide  (intracellular)
   Genes: MetaCyc_GHAW_772_MONOMER or MetaCyc_GHAW_1901_MONOMER or MetaCyc_GHAW_2013_MONOMER

488. MNXR37108_i, EC 6.3.2.17
   a tetrahydrofolate-glutamate + ATP + L-glutamate ⇌ a tetrahydrofolate-glutamate + ADP + phosphate  (intracellular)

489. MNXR37935_i, EC 6.3.2.17
   a 5,10-methylene-tetrahydrofolate + ATP + L-glutamate ⇌ a 5,10-methylene-tetrahydrofolate + ADP + phosphate  (intracellular)

490. MNXR62026_i, EC 2.1.2.9
   (6S)-5,6,7,8-tetrahydrofolate + N-formylmethionyl-tRNA(fMet) ⇌ 10-formyltetrahydrofolate(2-) + L-methionyl-tRNA(fMet)  (intracellular)
   Genes: MetaCyc_GHAW_1023_MONOMER or MetaCyc_GHAW_2012_MONOMER

491. MNXR61623_i, EC 2.8.3.9
   acetoacetate + butanoyl-CoA ⇌ butyrate + acetoacetyl-CoA  (intracellular)
   Genes: MetaCyc_GHAW_100_MONOMER

492. MNXR444_i, EC 4.2.1.3
   H2O + cis-aconitate(3-) ⇌ D-threo-isocitrate(3-)  (intracellular)

493. MNXR63856_i
   sn-glycerol 1-phosphate(2-) + a diacylglycerol prolipoprotein ⇌ a prolipoprotein + sn-glycerol 3-phosphate(2-)  (intracellular)
   Genes: MetaCyc_GHAW_50_MONOMER or MetaCyc_GHAW_2857_MONOMER

494. RXN-13805
   hexadecanedioyl-CoA: C37H60N7O19P3S + sn-glycerol 3-phosphate(2-) ⇌ CoA + 1-C16:0-DCA-2-LPA: C19H35O9P  (intracellular)
   Genes: MetaCyc_GHAW_1544_MONOMER or MetaCyc_GHAW_1990_MONOMER

495. MNXR63889_i
   H(+) + ADP + 3-(3-sn-phosphatidyl)-sn-glycerol 1-phosphate ⇌ ATP + sn-glycerol 3-phosphate(2-)  (intracellular)
   Genes: MetaCyc_GHAW_1553_MONOMER

496. MNXR19759_i, EC 3.2.1.26
   beta-D-fructofuranose + beta-D-glucose 6-phosphate(2-) ⇌ sucrose 6(F)-phosphate(2-) + H2O  (intracellular)
   Genes: MetaCyc_GHAW_1799_MONOMER

497. MNXR22118_i, EC 3.2.1.23
   2 H2O + XLLG xyloglucan oligosaccharide ⇌ 2 beta-D-galactose + XXXG xyloglucan oligosaccharide  (intracellular)
   Genes: MetaCyc_GHAW_169_MONOMER or MetaCyc_GHAW_784_MONOMER or MetaCyc_GHAW_1239_MONOMER or MetaCyc_GHAW_1491_MONOMER

498. MNXR22117_i, EC 3.2.1.23
   H2O + XLXG xyloglucan oligosaccharide ⇌ beta-D-galactose + XXXG xyloglucan oligosaccharide  (intracellular)
   Genes: MetaCyc_GHAW_169_MONOMER or MetaCyc_GHAW_784_MONOMER or MetaCyc_GHAW_1239_MONOMER or MetaCyc_GHAW_1491_MONOMER

499. MNXR22116_i, EC 3.2.1.23
   H2O + XXLG xyloglucan oligosaccharide ⇌ beta-D-galactose + XXXG xyloglucan oligosaccharide  (intracellular)
   Genes: MetaCyc_GHAW_169_MONOMER or MetaCyc_GHAW_784_MONOMER or MetaCyc_GHAW_1239_MONOMER or MetaCyc_GHAW_1491_MONOMER

500. MNXR62547_i, EC 3.2.1.22
   A + alpha-D-galactose ⇌ H2O + alpha-D-galactoside  (intracellular)
   Genes: MetaCyc_GHAW_506_MONOMER

501. MNXR62102_i, EC 2.5.1.17
   ATP + cob(I)yrinate a,c-diamide ⇌ adenosylcob(III)yrinate a,c-diamide + triphosphate(4-)  (intracellular)
   Genes: MetaCyc_GHAW_1196_MONOMER or MetaCyc_GHAW_2178_MONOMER

502. MNXR48354_i, EC 5.4.99.12
   a tRNA pseudouridine38-40 ⇌ a tRNA uridine38-40  (intracellular)
   Genes: MetaCyc_GHAW_1432_MONOMER or MetaCyc_GHAW_2118_MONOMER or MetaCyc_GHAW_2391_MONOMER or MetaCyc_GHAW_1266_MONOMER or MetaCyc_GHAW_2697_MONOMER

503. MNXR24228_i, EC 3.5.1.28
   GlcNAc-1,6-anhMurNAc-L-Ala-γ-D-Glu-DAP-D-Ala + H2O ⇌ N-acetyl-β-D-glucosamine(anhydrous)-N-acetylmuramate + L-alanyl-gamma-D-glutamyl-meso-diaminopimelate-D-alanine  (intracellular)
   Genes: MetaCyc_GHAW_120_MONOMER or MetaCyc_GHAW_560_MONOMER or MetaCyc_GHAW_605_MONOMER or MetaCyc_GHAW_1769_MONOMER or MetaCyc_GHAW_2693_MONOMER

504. MNXR63890_i, EC 3.2.1.52
   N-acetyl-beta-D-glucosamine + 1,6-anhydro-N-acetyl-beta-muramate ⇌ N-acetyl-β-D-glucosamine(anhydrous)-N-acetylmuramate + H2O  (intracellular)
   Genes: MetaCyc_GHAW_271_MONOMER

505. MNXR26737_i, EC 3.4.17.13
   H2O + L-alanyl-gamma-D-glutamyl-meso-diaminopimelate-D-alanine ⇌ L-alanyl-gamma-D-glutamyl-meso-diaminopimelate + D-alanine zwitterion  (intracellular)
   Genes: MetaCyc_GHAW_2785_MONOMER or MetaCyc_GHAW_2797_MONOMER

506. MNXR19855_i, EC 3.4.17.13
   D-alanine zwitterion + N-Acetyl-D-glucosaminyl-N-acetylmuramoyl-L-Ala-D-glutamyl-6-carboxy-L-lysine ⇌ N-Acetyl-D-glucosaminyl-N-acetylmuramoyl-L-Ala-D-glutamyl-6-carboxy-L-lysyl-D-alanine + H2O  (intracellular)
   Genes: MetaCyc_GHAW_2785_MONOMER or MetaCyc_GHAW_2797_MONOMER

507. MNXR62356_i, EC 3.4.16.-
   H(+) + a peptidoglycan tetramer with L,D cross-links (L-lys-D-Asn-L-Lys) + 4 D-alanine zwitterion + Undecaprenyl diphosphate ⇌ 2 a peptidoglycan dimer (tetrapeptide) + 3 H2O  (intracellular)

508. MNXR62358_i, EC 3.4.16.4
   H(+) + a peptidoglycan with D,D cross-link (E. faecium) + 4 D-alanine zwitterion + Undecaprenyl diphosphate ⇌ 2 a peptidoglycan dimer (E. faeciums) + 3 H2O  (intracellular)
   Genes: MetaCyc_GHAW_1649_MONOMER or MetaCyc_GHAW_2070_MONOMER or MetaCyc_GHAW_2245_MONOMER or MetaCyc_GHAW_2075_MONOMER or MetaCyc_GHAW_2390_MONOMER

509. MNXR62348_i, EC 3.4.16.4
   a peptidoglycan dimer (meso-diaminopimelate containing) + 2 H2O ⇌ a peptidoglycan with D,D cross-links (meso-diaminopimelate containing) + 2 D-alanine zwitterion + Undecaprenyl diphosphate  (intracellular)
   Genes: MetaCyc_GHAW_1649_MONOMER or MetaCyc_GHAW_2070_MONOMER or MetaCyc_GHAW_2245_MONOMER or MetaCyc_GHAW_2075_MONOMER or MetaCyc_GHAW_2390_MONOMER

510. MNXR62278_i, EC 3.4.16.4
   H(+) + a peptidoglycan with D,D cross-link (S. aureus) + 4 D-alanine zwitterion + Undecaprenyl diphosphate ⇌ 2 a peptidoglycan dimer (S. aureus) + 3 H2O  (intracellular)
   Genes: MetaCyc_GHAW_1649_MONOMER or MetaCyc_GHAW_2070_MONOMER or MetaCyc_GHAW_2245_MONOMER or MetaCyc_GHAW_2075_MONOMER or MetaCyc_GHAW_2390_MONOMER

511. MNXR19851_i, EC 3.4.16.4
   D-alanine zwitterion + a N-acetylglucosamine--N-acetylmuramyl-(tetrapeptide) pyrophosphoryl-undecaprenol ⇌ a lipid II + H2O  (intracellular)
   Genes: MetaCyc_GHAW_1649_MONOMER or MetaCyc_GHAW_2070_MONOMER or MetaCyc_GHAW_2245_MONOMER or MetaCyc_GHAW_2075_MONOMER or MetaCyc_GHAW_2390_MONOMER

512. MNXR21182_i
   4 H2O + 2 a peptidoglycan dimer (mycobacteria) ⇌ H(+) + a peptidoglycan with D,D cross-links (mycobacteria) + 4 D-alanine zwitterion + ω, mono-trans,octa-cis-decaprenyl diphosphate  (intracellular)
   Genes: MetaCyc_GHAW_2232_MONOMER

513. MNXR21372_i, EC 2.4.1.-
   H(+) + ω, mono-trans,octa-cis-decaprenyl diphosphate + a peptidoglycan dimer (mycobacteria) ⇌ 2 N-acetylglucosamine--N-acetylmuramyl-(pentapeptide) pyrophosphoryl-decaprenol  (intracellular)
   Genes: MetaCyc_GHAW_2232_MONOMER

514. MNXR62270_i, EC 2.4.1.227
   H(+) + N-acetylglucosamine--N-acetylmuramyl-(pentapeptide) pyrophosphoryl-decaprenol + UDP ⇌ N-acetylmuramoyl-pentapeptide-diphospho-decaprenol + UDP-N-acetyl-alpha-D-glucosamine(2-)  (intracellular)
   Genes: MetaCyc_GHAW_2334_MONOMER

515. MNXR62269_i, EC 2.7.8.-
   UDP-N-acetylmuramoyl-L-alanyl-D-glutamyl-6-carboxy-L-lysyl-D-alanyl-D-alanine + trans,octacis-decaprenyl phosphate ⇌ N-acetylmuramoyl-pentapeptide-diphospho-decaprenol + UMP(2-)  (intracellular)
   Genes: MetaCyc_GHAW_2128_MONOMER

516. RXN-14025
   UMP(2-) + H2O ⇌ uridine + phosphate  (intracellular)
   Genes: MetaCyc_GHAW_199_MONOMER

517. MNXR37391_i, EC 2.7.8.13
   ditrans,octacis-undecaprenyl phosphate + UDP-N-acetylmuramoyl-L-alanyl-γ-D-glutamyl-L-lysyl-D-alanine ⇌ N-acetylmuramoyl-L-alanyl-γ-D-glutamyl-L-lysyl- D-alanyl-diphosphoundecaprenol + UMP(2-)  (intracellular)
   Genes: MetaCyc_GHAW_2128_MONOMER

518. MNXR62354_i, EC 2.4.1.227
   H(+) + N-acetylmuramoyl-L-alanyl-D-glutamyl-L-lysyl-D-alanine-diphosphoundecaprenyl-N-acetylglucosamine + UDP ⇌ N-acetylmuramoyl-L-alanyl-γ-D-glutamyl-L-lysyl- D-alanyl-diphosphoundecaprenol + UDP-N-acetyl-alpha-D-glucosamine(2-)  (intracellular)
   Genes: MetaCyc_GHAW_2334_MONOMER

519. MNXR36198_i, EC 2.7.8.13
   UDP-N-acetylmuramoyl-L-alanyl-gamma-D-glutamyl-L-lysyl-D-alanyl-D-alanine(3-) + ditrans,octacis-undecaprenyl phosphate ⇌ undecaprenyldiphosphonato-N-acetylmuramoyl-L-alanyl-D-gamma-glutamyl-L-lysyl-D-alanyl-D-alanine + UMP(2-)  (intracellular)
   Genes: MetaCyc_GHAW_2128_MONOMER

520. MNXR21181_i
   4 H2O + 2 a peptidoglycan dimer (mycobacteria) ⇌ H(+) + a peptidoglycan with L,D cross-links (mycobacteria) + 4 D-alanine zwitterion + ω, mono-trans,octa-cis-decaprenyl diphosphate  (intracellular)

521. UDP-N-acetylmuramoyl-L-alanyl-D-glutamyl-6-carboxy-L-lysyl-D-alanyl-D-alanine carboxypeptidase (MNXR60968_i), EC 3.4.17.8
   D-alanine zwitterion + UDP-N-acetylmuramoyl-L-alanyl-D-glutamyl-meso-2,6-diaminoheptanedioate-D-alanine(4-) ⇌ UDP-N-acetylmuramoyl-L-alanyl-D-glutamyl-6-carboxy-L-lysyl-D-alanyl-D-alanine + H2O  (intracellular)
   Genes: MetaCyc_GHAW_1649_MONOMER or MetaCyc_GHAW_2070_MONOMER or MetaCyc_GHAW_2245_MONOMER

522. MNXR35070_i, EC 3.4.17.14
   D-alanine zwitterion + UDP-N-acetylmuramoyl-L-alanyl-γ-D-glutamyl-L-lysyl-D-alanine ⇌ UDP-N-acetylmuramoyl-L-alanyl-gamma-D-glutamyl-L-lysyl-D-alanyl-D-alanine(3-) + H2O  (intracellular)
   Genes: MetaCyc_GHAW_1649_MONOMER or MetaCyc_GHAW_2070_MONOMER or MetaCyc_GHAW_2245_MONOMER

523. MNXR26369_i, EC 6.3.2.10
   H(+) + UDP-N-acetylmuramoyl-L-alanyl-gamma-D-glutamyl-L-lysyl-D-alanyl-D-alanine(3-) + ADP + phosphate ⇌ ATP + D-alanyl-D-alanine + UDP-N-acetylmuramoyl-L-alanyl-D-gamma-glutamyl-L-lysine(3-)  (intracellular)
   Genes: MetaCyc_GHAW_2129_MONOMER

524. MNXR61525_i, EC 2.4.1.129
   undecaprenyldiphosphonato-N-acetyl-(N-acetylglucosaminyl)muramoyl-L-alanyl-gamma-D-glutamyl-L-lysyl-D-alanyl-D-alanine + peptidoglycan ⇌ peptidoglycan + Undecaprenyl diphosphate  (intracellular)
   Genes: MetaCyc_GHAW_2232_MONOMER

525. MNXR63920_i, EC 2.4.1.129
   H(+) + a peptidoglycan dimer (meso-diaminopimelate containing) + Undecaprenyl diphosphate ⇌ 2 N-acetylmuramoyl-L-alanyl-D-glutamyl-meso-2,6-diaminopimelyl-D-alanyl-D-alanine-diphosphoundecaprenyl-N-acetylglucosamine  (intracellular)
   Genes: MetaCyc_GHAW_2131_MONOMER

526. MNXR63871_i
   ADP + single-stranded DNA + phosphate ⇌ a supercoiled duplex DNA + ATP  (intracellular)
   Genes: MetaCyc_GHAW_342_MONOMER or MetaCyc_GHAW_598_MONOMER or MetaCyc_GHAW_1166_MONOMER or MetaCyc_GHAW_1434_MONOMER or MetaCyc_GHAW_1560_MONOMER or MetaCyc_GHAW_1615_MONOMER or MetaCyc_GHAW_1888_MONOMER or MetaCyc_GHAW_2000_MONOMER or MetaCyc_GHAW_2373_MONOMER or MetaCyc_GHAW_2559_MONOMER or MetaCyc_GHAW_2990_MONOMER

527. MNXR19561_i, EC 2.7.10.1, 2.7.10.2
   H(+) + ADP + a protein-L-tyrosine phosphate ⇌ ATP + a [protein]-L-tyrosine  (intracellular)
   Genes: MetaCyc_GHAW_937_MONOMER

528. MNXR2316_i, EC 6.3.3.2
   (6R)-5,10-methenyltetrahydrofolate + ADP + phosphate ⇌ (6S)-5-formyltetrahydrofolate(2-) + ATP  (intracellular)
   Genes: MetaCyc_GHAW_2650_MONOMER

529. MNXR21193_i, EC 4.1.99.14
   2 H(+) + (5R)-5,6-dihydro-5-(thymidin-7-yl)thymidine (in DNA) ⇌ thymidylyl-(3'-5')-thymidylate (in DNA)  (intracellular)
   Genes: MetaCyc_GHAW_738_MONOMER

530. MNXR49662_i, EC 3.2.1.4
   cellodextrin ⇌ cellulose + H2O  (intracellular)
   Genes: MetaCyc_GHAW_280_MONOMER or MetaCyc_GHAW_281_MONOMER or MetaCyc_GHAW_283_MONOMER or MetaCyc_GHAW_1902_MONOMER

531. D-ribose pyranase (MNXR17944_i), EC 5.-.-.-, 5.4.99.-, 5.5.1.n1
   beta-D-ribopyranose ⇌ beta-D-ribose  (intracellular)
   Genes: MetaCyc_GHAW_1899_MONOMER

532. MNXR24028_i, EC 1.20.4.1
   H2O + arsenite(1-) + an oxidized glutaredoxin ⇌ a reduced glutaredoxin + arsenate(2-)  (intracellular)
   Genes: MetaCyc_GHAW_852_MONOMER

533. MNXR37677_i, EC 2.4.2.1
   purine ribonucleoside + arsenate(2-) ⇌ ribose-1-arsenate + purine nucleobase  (intracellular)
   Genes: MetaCyc_GHAW_401_MONOMER or MetaCyc_GHAW_1670_MONOMER or MetaCyc_GHAW_2838_MONOMER

534. RXN-14029
   a purine 2'-deoxyribonucleoside: + phosphate ⇌ purine nucleobase + 2-deoxy-alpha-D-ribose 1-phosphate(2-)  (intracellular)
   Genes: MetaCyc_GHAW_401_MONOMER or MetaCyc_GHAW_1670_MONOMER or MetaCyc_GHAW_2838_MONOMER

535. MNXR37237_i, EC 2.4.2.1
   purine ribonucleoside + phosphate ⇌ alpha-D-ribose 1-phosphate(2-) + purine nucleobase  (intracellular)
   Genes: MetaCyc_GHAW_401_MONOMER or MetaCyc_GHAW_1670_MONOMER or MetaCyc_GHAW_2838_MONOMER

536. MNXR62083_i, EC 2.4.2.2
   H(+) + pyrimidine nucleoside + phosphate ⇌ alpha-D-ribose 1-phosphate(2-) + pyrimidine nucleobase  (intracellular)
   Genes: MetaCyc_GHAW_2076_MONOMER

537. MNXR61653_i, EC 3.1.26.11
   H2O + a tRNA precursor ⇌ mature tRNA + a single-stranded oligoribonucleotide  (intracellular)
   Genes: MetaCyc_GHAW_1631_MONOMER

538. MNXR63919_i
   3-trans,5-cis-tetradecadienoyl-CoA ⇌ 2-trans,5-cis-tetradecadienoyl-CoA  (intracellular)

539. MNXR24269_i
   H2O + 2-trans,5-cis-tetradecadienoyl-CoA ⇌ 3-hydroxy-5-cis-tetradecenoyl-CoA  (intracellular)

540. MNXR62242_i, EC 3.1.3.62
   H2O + 1D-myo-inositol hexakisphosphate ⇌ phosphate + D-myo-inositol (1,2,3,4,5)-pentakisphosphate  (intracellular)
   Genes: MetaCyc_GHAW_1791_MONOMER

541. MNXR20037_i, EC 5.3.3.14
   a cis-Δ3-decenoyl-[acp] ⇌ a trans-Δ2-decenoyl-[acp]  (intracellular)

542. MNXR61838_i, EC 5.99.1.3
   ATP + double-stranded DNA ⇌ a negatively supercoiled DNA + ADP + phosphate  (intracellular)
   Genes: MetaCyc_GHAW_6_MONOMER or MetaCyc_GHAW_7_MONOMER or MetaCyc_GHAW_2339_MONOMER

543. MNXR20040_i, EC 5.99.1.2
   a negatively supercoiled DNA ⇌ a relaxed DNA  (intracellular)
   Genes: MetaCyc_GHAW_2252_MONOMER or MetaCyc_GHAW_2340_MONOMER or MetaCyc_GHAW_1776_MONOMER or MetaCyc_GHAW_1972_MONOMER

544. MNXR62232_i, EC 1.21.3.-
   (S)-scoulerine + FAD ⇌ dehydroscoulerine + FADH2  (intracellular)
   Genes: MetaCyc_GHAW_423_MONOMER

545. MNXR63918_i, EC 3.1.2.-
   H2O + 3-trans,5-cis-tetradecadienoyl-CoA ⇌ H(+) + CoA + 3-trans,5-cis-tetradecadienoate  (intracellular)
   Genes: MetaCyc_GHAW_2513_MONOMER

546. MNXR64197_i, EC 3.1.2.2
   H2O + a 2,3,4-saturated fatty acyl CoA ⇌ H(+) + CoA + a 2,3,4-saturated fatty acid  (intracellular)

547. MNXR20028_i, EC 4.2.99.18
   a 3'-terminal unsaturated sugar + a 5'-phosphopolynucleotide ⇌ a DNA containing abasic site  (intracellular)
   Genes: MetaCyc_GHAW_1543_MONOMER

548. MNXR24138_i, EC 4.2.99.18
   a DNA containing a apyrimidinic site ⇌ a damaged DNA pyrimidine  (intracellular)
   Genes: MetaCyc_GHAW_1543_MONOMER

549. MNXR61732_i, EC 3.2.1.96
   H2O + a glycopeptide-D-mannosyl-N4-(N-acetyl-D-glucosaminyl)2-asparagine ⇌ a glycopeptide-D-mannosyl-N4-N-acetyl-D-glucosamine + N-acetyl-D-glucosamine-asparagine  (intracellular)
   Genes: MetaCyc_GHAW_300_MONOMER

550. MNXR24194_i, EC 5.99.1.-
   a DNA segment ⇌ a DNA segment in reverse orientation  (intracellular)
   Genes: MetaCyc_GHAW_1943_MONOMER or MetaCyc_GHAW_2448_MONOMER

551. MNXR9339_i, EC 3.1.3.73
   H2O + adenosylcobalamin 5'-phosphate ⇌ adenosylcobalamin + phosphate  (intracellular)
   Genes: MetaCyc_GHAW_87_MONOMER

552. MNXR19655_i, EC 3.1.22.4
   DNA combined with exogenous DNA to form a recombinational junction ⇌ resolution of recombinational junction formation of two intact strands  (intracellular)
   Genes: MetaCyc_GHAW_2217_MONOMER

553. MNXR62415_i, EC 3.2.1.52
   H2O + an N-acetyl-D-galactosalaminyl-[glycoprotein] ⇌ Polysaccharide + N-acetyl-beta-D-galactosamine  (intracellular)
   Genes: MetaCyc_GHAW_271_MONOMER

554. MNXR61712_i, EC 3.2.1.52
   an N-acetyl-β-D-hexosaminide + H2O ⇌ an N-acetyl-β-D-hexosamine + A  (intracellular)
   Genes: MetaCyc_GHAW_271_MONOMER

555. MNXR61711_i, EC 3.2.1.50
   A + N-acetyl-α-D-glucosamine ⇌ H2O + N-acetyl-alpha-D-glucosaminide  (intracellular)
   Genes: MetaCyc_GHAW_877_MONOMER

556. MNXR61702_i, EC 3.2.1.24
   A + alpha-D-mannose ⇌ H2O + alpha-D-mannoside  (intracellular)
   Genes: MetaCyc_GHAW_2351_MONOMER

557. MNXR20792_i
   (S)-4,5-dihydroxypentane-2,3-dione ⇌ (2S,4S)-2-methyl-2,4-dihydroxydihydrofuran-3-one  (intracellular)

558. MNXR20794_i
   H2O + (2S,4S)-2-methyl-2,4-dihydroxydihydrofuran-3-one ⇌ (2S,4S)-2-methyl-2,3,3,4-tetrahydroxytetrahydrofuran  (intracellular)

559. MNXR55552_i, EC 2.7.6.5
   H(+) + guanosine 3',5'-bis(diphosphate) + AMP ⇌ ATP + GDP(2-)  (intracellular)
   Genes: MetaCyc_GHAW_1874_MONOMER or MetaCyc_GHAW_2207_MONOMER

560. MNXR63988_i, EC 1.17.4.-
   H2O + dGDP + an oxidized NrdH glutaredoxin-like protein ⇌ GDP(2-) + a reduced NrdH glutaredoxin-like protein  (intracellular)

561. MNXR62119_i, EC 1.17.4.-
   CDP + an oxidized NrdH glutaredoxin-like protein ⇌ H2O + dCDP + a reduced NrdH glutaredoxin-like protein  (intracellular)

562. MNXR63986_i, EC 1.17.4.-
   UDP + a reduced NrdH glutaredoxin-like protein ⇌ H2O + dUDP + an oxidized NrdH glutaredoxin-like protein  (intracellular)

563. MNXR63987_i, EC 1.17.4.-
   H2O + dADP + an oxidized NrdH glutaredoxin-like protein ⇌ ADP + a reduced NrdH glutaredoxin-like protein  (intracellular)

564. MNXR63002_i
   2-Hydroxy-2,4-pentadienoate ⇌ (3Z)-2-oxopent-3-enoate  (intracellular)

565. MNXR62645_i, EC 3.2.1.52
   H2O + beta-D-GlcpNAc-(1->4)-beta-D-GlcpNAc-(1->4)-beta-D-GlcpNAc ⇌ N-acetyl-D-glucosamine + N,N'-diacetylchitobiose  (intracellular)
   Genes: MetaCyc_GHAW_271_MONOMER

566. MNXR24096_i, EC 1.14.13.105
   H(+) + 3-isopropenyl-6-oxoheptanoate ⇌ 7-hydroxy-4-isopropenyl-7-methyloxepan-2-one  (intracellular)

567. MNXR63184_i
   2-acylglycerol ⇌ a monoacylglycerol  (intracellular)

568. MNXR38070_i, EC 3.1.6.2
   H2O + 3-β-hydroxyandrost-5-en-17-one 3-sulfate ⇌ 3 H(+) + dehydroepiandrosterone + sulfate  (intracellular)
   Genes: MetaCyc_GHAW_233_MONOMER

569. aryl-sulfate sulfohydrolase (MNXR59230_i), EC 3.1.6.1
   H(+) + phenol + sulfate ⇌ aryl sulfate + H2O  (intracellular)
   Genes: MetaCyc_GHAW_233_MONOMER or MetaCyc_GHAW_602_MONOMER or MetaCyc_GHAW_603_MONOMER or MetaCyc_GHAW_1119_MONOMER or MetaCyc_GHAW_2516_MONOMER

570. RXN-14026
   CMP + H2O ⇌ cytidine + phosphate  (intracellular)
   Genes: MetaCyc_GHAW_199_MONOMER

571. MNXR61710_i, EC 3.2.1.49
   H2O + N-acetyl-α-D-glucosaminyl-[glycoprotein] ⇌ N-acetyl-alpha-D-galactosamine + MNXM39799_i  (intracellular)
   Genes: MetaCyc_GHAW_1489_MONOMER

572. ATP:D-hexose 6-phosphotransferase (MNXR11794_i), EC 2.7.1.1
   H(+) + D-hexose 6-phosphate + ADP ⇌ D-hexose + ATP  (intracellular)
   Genes: MetaCyc_GHAW_85_MONOMER

573. MNXR36895_i, EC 3.2.1.36
   H2O + hyaluronate ⇌ hyaluronate β1,4 oligosaccharide  (intracellular)
   Genes: MetaCyc_GHAW_1460_MONOMER

574. MNXR49336_i, EC 5.2.1.8
   peptidylproline (ω = 180) ⇌ peptidylproline (ω = 0)  (intracellular)
   Genes: MetaCyc_GHAW_277_MONOMER or MetaCyc_GHAW_1835_MONOMER or MetaCyc_GHAW_1666_MONOMER or MetaCyc_GHAW_2826_MONOMER or MetaCyc_GHAW_2911_MONOMER

575. beta-Lactamhydrolase (MNXR37040_i), EC 3.5.2.6
   beta-lactam + H2O ⇌ a substituted β-amino acid  (intracellular)
   Genes: MetaCyc_GHAW_1406_MONOMER

576. MNXR37434_i, EC 3.2.1.35
   H2O + chondroitin sulfate ⇌ chondroitin sulfate disaccharide  (intracellular)
   Genes: MetaCyc_GHAW_893_MONOMER or MetaCyc_GHAW_1460_MONOMER or MetaCyc_GHAW_1504_MONOMER or MetaCyc_GHAW_193_MONOMER

577. MNXR36894_i, EC 3.2.1.35
   H2O + hyaluronate ⇌ hyaluronate  (intracellular)
   Genes: MetaCyc_GHAW_893_MONOMER or MetaCyc_GHAW_1460_MONOMER or MetaCyc_GHAW_1504_MONOMER or MetaCyc_GHAW_193_MONOMER

578. MNXR37433_i, EC 3.2.1.35
   H2O + dermatan sulfate ⇌ dermatan sulfate disaccharide  (intracellular)
   Genes: MetaCyc_GHAW_893_MONOMER or MetaCyc_GHAW_1460_MONOMER or MetaCyc_GHAW_1504_MONOMER or MetaCyc_GHAW_193_MONOMER

579. MNXR36979_i, EC 5.1.3.9
   N-acyl-D-glucosamine 6-phosphate ⇌ an N-acyl-D-mannosamine 6-phosphate  (intracellular)
   Genes: MetaCyc_GHAW_186_MONOMER

580. MNXR24324_i, EC 3.1.13.1
   AMP + RNase II substrate with no poly-A tail ⇌ RNase II poly-A substrate mRNA  (intracellular)
   Genes: MetaCyc_GHAW_2400_MONOMER

581. MNXR62124_i
   (S)-4,5-dihydroxypentane-2,3-dione ⇌ (2R,4S)-2-methyl-2,4-dihydroxydihydrofuran-3-one  (intracellular)

582. MNXR62125_i
   H2O + (2R,4S)-2-methyl-2,4-dihydroxydihydrofuran-3-one ⇌ (2R,4S)-2-methyltetrahydrofuran-2,3,3,4-tetrol  (intracellular)

583. MNXR61477_i, EC 3.8.1.10, 3.8.1.2
   H2O + an (S)-2-haloacid ⇌ (R)-2-hydroxyacid + halide  (intracellular)
   Genes: MetaCyc_GHAW_284_MONOMER or MetaCyc_GHAW_1393_MONOMER

584. 2-O-(6-phospho-alpha-D-mannosyl)-D-glycerate 6-phosphomannohydrolase (MNXR3428_i), EC 3.2.1.170
   H2O + 2-O-(6-phospho-alpha-D-mannosyl)-D-glycerate ⇌ D-glycerate + D-mannopyranose 6-phosphate(2-)  (intracellular)
   Genes: MetaCyc_GHAW_2351_MONOMER

585. MNXR19906_i, EC 3.4.21.88
   cleaved repressor LexA ⇌ repressor LexA  (intracellular)
   Genes: MetaCyc_GHAW_1382_MONOMER

586. MNXR23438_i
   H2O + 7H-purine ⇌ 2 H(+) + 8-hydroxypurine  (intracellular)

587. MNXR23439_i
   H2O + 8-hydroxypurine ⇌ 6,8-dihydroxypurine  (intracellular)

588. MNXR23436_i
   H2O + hypoxanthine ⇌ 6,8-dihydroxypurine  (intracellular)

589. MNXR63612_i
   H2O + 6,8-dihydroxypurine ⇌ 4 H(+) + urate  (intracellular)

590. MNXR20567_i, EC 2.7.1.59
   H(+) + N-acetyl-D-glucosamine 6-phosphate + ADP ⇌ N-acetyl-beta-D-glucosamine + ATP  (intracellular)
   Genes: MetaCyc_GHAW_2163_MONOMER

591. MNXR11325_i, EC 2.7.8.26
   H(+) + GMP(3-) + adenosylcobalamin 5'-phosphate ⇌ adenosylcobinamide-GDP + alpha-ribazole 5'-phosphate(2-)  (intracellular)
   Genes: MetaCyc_GHAW_1309_MONOMER

592. MNXR63873_i, EC 2.7.7.-
   single-stranded DNA ⇌ a short RNA Segment  (intracellular)
   Genes: MetaCyc_GHAW_2279_MONOMER

593. 1,2-diacyl-sn-glycerol-3-diphosphate phosphohydrolase (MNXR8852_i), EC 3.1.3.81
   H2O + 1,2-diacyl-sn-glycerol 3-diphosphate ⇌ H(+) + a 1,2-diacylglycerol-3-phosphate + phosphate  (intracellular)
   Genes: MetaCyc_GHAW_813_MONOMER or MetaCyc_GHAW_1299_MONOMER

594. MNXR61873_i, EC 3.1.1.29
   H2O + N-substituted aminoacyl-tRNA ⇌ an N-substituted amino acid + polynucleotide  (intracellular)
   Genes: MetaCyc_GHAW_2828_MONOMER

595. MNXR62606_i, EC 3.1.1.29
   H2O + Asn-tRNA(Asn) ⇌ 2 H(+) + L-asparagine zwitterion + tRNA(Asn)  (intracellular)
   Genes: MetaCyc_GHAW_2828_MONOMER

596. BIOMASS_REACTION
   glycine + L-tyrosine zwitterion + L-aspartate(1-) + L-lysinium(1+) + L-threonine zwitterion + L-isoleucine zwitterion + L-leucine zwitterion + L-valine zwitterion + L-argininium(1+) + L-asparagine zwitterion + glutamate(1-) + L-glutamine zwitterion + L-proline + L-histidine zwitterion + L-alanine zwitterion + L-serine + L-cysteine zwitterion + L-methionine zwitterion + L-phenylalanine + L-tryptophan zwitterion + AMP + GMP(3-) + CMP + UMP(2-) + dAMP + dGMP(2-) + dCMP(2-) + dTMP + glycogen + ATP → ADP + phosphate + biomass  (biomass)

597. MNXR64196_i, EC 2.3.1.117
   H2O + (S)-2,3,4,5-tetrahydrodipicolinate(2-) + succinyl-CoA ⇌ CoA + L-2-succinylamino-6-oxoheptanedioate(3-)  (intracellular)
   Genes: MetaCyc_GHAW_2179_MONOMER

598. MNXR61766_i, EC 3.4.19.5
   H2O + protein polypeptide chain ⇌ aspartate(1-) + protein polypeptide chain  (intracellular)
   Genes: MetaCyc_GHAW_2682_MONOMER

599. ATP:protein phosphotransferase (MNXR59119_i), EC 2.7.1.13, 2.7.11.1, 2.7.11.10, 2.7.11.11, 2.7.11.12, 2.7.11.13, 2.7.11.17, 2.7.11.21, 2.7.11.22, 2.7.11.24, 2.7.11.25, 2.7.11.30, 2.7.11.8, 2.7.11.9, 2.7.12.1, 2.7.12.2
   ATP + protein polypeptide chain ⇌ a phosphoprotein + ADP  (intracellular)
   Genes: MetaCyc_GHAW_2007_MONOMER or MetaCyc_GHAW_1279_MONOMER or MetaCyc_GHAW_1559_MONOMER or MetaCyc_GHAW_2320_MONOMER

600. Phosphoprotein phosphohydrolase (MNXR59120_i), EC 3.1.3.16
   H2O + a phosphoprotein ⇌ protein polypeptide chain + phosphate  (intracellular)
   Genes: MetaCyc_GHAW_2008_MONOMER or MetaCyc_GHAW_2809_MONOMER

601. MNXR19827_i, EC 3.4.11.-, 3.4.11.2, 3.4.21.-
   polypeptide ⇌ 2 polypeptide  (intracellular)
   Genes: MetaCyc_GHAW_2509_MONOMER or MetaCyc_GHAW_2906_MONOMER or MetaCyc_GHAW_2908_MONOMER

602. MNXR63848_i, EC 3.2.1.26
   H2O + beta-D-fructofuranoside ⇌ beta-D-fructofuranose + beta-D-fructofuranoside  (intracellular)
   Genes: MetaCyc_GHAW_1799_MONOMER